# Metabolic pathways - Dysosmobacter welbionis (part 3 of 4)
KEGG pathway obj01100
Organism: Dysosmobacter welbionis (Prokaryotes > Bacteria > Clostridia > Dysosmobacter)
Derived from the reference map by orthology, which does not show that the pathway is active here.

## Further reactions
5'-Methylthioadenosine <=> S-Methyl-5-thio-D-ribose 1-phosphate. 5'-Methylthioadenosine + Orthophosphate <=> Adenine + S-Methyl-5-thio-D-ribose 1-phosphate (R01402, EC 2.4.2.28). Catalysed by purine-nucleoside/S-methyl-5'-thioadenosine phosphorylase / adenosine deaminase: pgeF.
S-Methyl-5-thio-D-ribose 1-phosphate <=> S-Methyl-5-thio-D-ribulose 1-phosphate (R04420, EC 5.3.1.23). Catalysed by methylthioribose-1-phosphate isomerase: mtnA (EIO64_06500), EIO64_17515.
L-2-Aminoadipate <=> 2-Oxoadipate. L-2-Aminoadipate + 2-Oxoglutarate <=> 2-Oxoadipate + L-Glutamate (R01939, EC 2.6.1.39). Catalysed by 2-aminoadipate transaminase: EIO64_13090.
Hydroxypyruvate <=> D-Glycerate. D-Glycerate + NAD+ <=> Hydroxypyruvate + NADH + H+ (R01388, EC 1.1.1.29). Catalysed by glycerate dehydrogenase: EIO64_07435.
D-Glycerate <=> 2-Phospho-D-glycerate. D-Glycerate + ATP <=> 2-Phospho-D-glycerate + ADP (R08572, EC 2.7.1.165). Catalysed by glycerate 2-kinase: EIO64_07440.
alpha-D-Glucose 6-phosphate <=> beta-D-Glucose 6-phosphate (R02739, EC 5.3.1.9). Catalysed by glucose-6-phosphate isomerase: EIO64_10965.
L-Glutamate <=> L-Glutamyl-tRNA(Glu). tRNA(Glu) + L-Glutamate + ATP <=> L-Glutamyl-tRNA(Glu) + Diphosphate + AMP (R05578, EC 6.1.1.17). Catalysed by glutamyl-tRNA synthetase: gluQRS (EIO64_13285), gltX (EIO64_17750).
2-Phosphoglycolate <=> Glycolate. 2-Phosphoglycolate + H2O <=> Glycolate + Orthophosphate (R01334, EC 3.1.3.18). Catalysed by phosphoglycolate phosphatase: EIO64_12130.
Glyoxylate + L-Glutamate <=> 2-Oxoglutarate + Glycine. Glycine + 2-Oxoglutarate <=> Glyoxylate + L-Glutamate (R00372, EC 2.6.1.-). Catalysed by 2-aminoadipate transaminase: EIO64_13090.
Glyoxylate <=> Glycine. L-Alanine + Glyoxylate <=> Pyruvate + Glycine (R00369, EC 2.6.1.-). Catalysed by 2-aminoadipate transaminase: EIO64_13090.
Glycine <=> Ammonia. Glycine + Tetrahydrofolate + NAD+ <=> 5,10-Methylenetetrahydrofolate + Ammonia + CO2 + NADH + H+ (R01221, EC 1.4.1.27). Catalysed by dihydrolipoyl dehydrogenase: lpdA.
3-Ketoglutaryl-[acp] methyl ester <=> 3-Hydroxyglutaryl-[acp] methyl ester. 3-Ketoglutaryl-[acp] methyl ester + NADPH + H+ <=> 3-Hydroxyglutaryl-[acp] methyl ester + NADP+ (R10116, EC 1.1.1.100). Catalysed by 3-oxoacyl-[acyl-carrier protein] reductase: fabG.
3-Hydroxyglutaryl-[acp] methyl ester <=> Enoylglutaryl-[acp] methyl ester. 3-Hydroxyglutaryl-[acp] methyl ester <=> Enoylglutaryl-[acp] methyl ester + H2O (R10117, EC 4.2.1.59). Catalysed by 3-hydroxyacyl-[acyl-carrier-protein] dehydratase: fabZ.
3-Ketopimeloyl-[acp] methyl ester <=> 3-Hydroxypimeloyl-[acp] methyl ester. 3-Ketopimeloyl-[acp] methyl ester + NADPH + H+ <=> 3-Hydroxypimeloyl-[acp] methyl ester + NADP+ (R10120, EC 1.1.1.100). Catalysed by 3-oxoacyl-[acyl-carrier protein] reductase: fabG.
3-Hydroxypimeloyl-[acp] methyl ester <=> Enoylpimeloyl-[acp] methyl ester. 3-Hydroxypimeloyl-[acp] methyl ester <=> Enoylpimeloyl-[acp] methyl ester + H2O (R10121, EC 4.2.1.59). Catalysed by 3-hydroxyacyl-[acyl-carrier-protein] dehydratase: fabZ.
Uridine <=> alpha-D-Ribose 1-phosphate. Uridine + Orthophosphate <=> Uracil + alpha-D-Ribose 1-phosphate (R01876, EC 2.4.2.3). Catalysed by uridine phosphorylase: udp (EIO64_12740).
D-Ribulose 1-phosphate <=> Glycerone phosphate. D-Ribulose 1-phosphate <=> Glycerone phosphate + Glycolaldehyde (R12696, EC 4.1.2.17). Catalysed by L-fuculose-phosphate aldolase: EIO64_17520.
Adenylyl-[sulfur-carrier protein] <=> Thiocarboxy-[sulfur-carrier protein]. [Enzyme]-S-sulfanylcysteine + Adenylyl-[sulfur-carrier protein] + Reduced acceptor <=> AMP + Thiocarboxy-[sulfur-carrier protein] + [Enzyme]-cysteine + Acceptor (R07461, EC 2.8.1.4). Catalysed by tRNA uracil 4-sulfurtransferase: thiI (EIO64_09780).
4-Amino-5-hydroxymethyl-2-methylpyrimidine diphosphate + 2-(2-Carboxy-4-methylthiazol-5-yl)ethyl phosphate <=> Thiamin monophosphate. 4-Amino-5-hydroxymethyl-2-methylpyrimidine diphosphate + 2-(2-Carboxy-4-methylthiazol-5-yl)ethyl phosphate <=> Thiamin monophosphate + Diphosphate + CO2 (R10712, EC 2.5.1.3). Catalysed by thiamine-phosphate pyrophosphorylase: thiE.
Xylitol <=> D-Xylulose. Xylitol + NAD+ <=> D-Xylulose + NADH + H+ (R01896, EC 1.1.1.14). Catalysed by L-iditol 2-dehydrogenase: EIO64_08650, EIO64_11215.
N-Succinyl-2-L-amino-6-oxoheptanedioate <=> N-Succinyl-LL-2,6-diaminoheptanedioate. N-Succinyl-LL-2,6-diaminoheptanedioate + 2-Oxoglutarate <=> N-Succinyl-2-L-amino-6-oxoheptanedioate + L-Glutamate (R04475, EC 2.6.1.17). Catalysed by acetylornithine/N-succinyldiaminopimelate aminotransferase: EIO64_12020.
(3S)-3-Hydroxyadipyl-CoA <=> 3-Oxoadipyl-CoA. (3S)-3-Hydroxyadipyl-CoA + NAD+ <=> 3-Oxoadipyl-CoA + NADH + H+ (R06941, EC 1.1.1.157). Catalysed by 3-hydroxybutyryl-CoA dehydrogenase: EIO64_08920, EIO64_15425, EIO64_16225, EIO64_17595.
Deamino-NAD+ <=> NAD+. ATP + Deamino-NAD+ + L-Glutamine + H2O <=> AMP + Diphosphate + NAD+ + L-Glutamate (R00257, EC 6.3.5.1). Catalysed by NAD+ synthase (glutamine-hydrolysing): EIO64_10340.
Oxaloacetate + Propanoyl-CoA <=> 2-Methylcitrate. 2-Methylcitrate + CoA <=> Propanoyl-CoA + Oxaloacetate + H2O (R00931, EC 2.3.3.5). Catalysed by 2-methylcitrate synthase: EIO64_09165.
L-Leucine <=> 4-Methyl-2-oxopentanoate. L-Leucine + 2-Oxoglutarate <=> 4-Methyl-2-oxopentanoate + L-Glutamate (R01090, EC 2.6.1.42). Catalysed by branched-chain amino acid aminotransferase: EIO64_10875.
4-Methyl-2-oxopentanoate + Thiamin diphosphate <=> 3-Methyl-1-hydroxybutyl-ThPP + CO2 (R07601, EC 1.2.4.4). Catalysed by 2-oxoisovalerate dehydrogenase E1 component: EIO64_00840.
3-Methyl-1-hydroxybutyl-ThPP + Enzyme N6-(lipoyl)lysine <=> [Dihydrolipoyllysine-residue (2-methylpropanoyl)transferase] S-(3-methylbutanoyl)dihydrolipoyllysine + Thiamin diphosphate (R07602, EC 1.2.4.4). Catalysed by 2-oxoisovalerate dehydrogenase E1 component: EIO64_00840.
Oxaloacetate <=> Phosphoenolpyruvate. ATP + Oxaloacetate <=> ADP + Phosphoenolpyruvate + CO2 (R00341, EC 4.1.1.49). Catalysed by phosphoenolpyruvate carboxykinase (ATP): pckA (EIO64_14770).
Oxaloacetate <=> L-Aspartate. L-Aspartate + 2-Oxoglutarate <=> Oxaloacetate + L-Glutamate (R00355, EC 2.6.1.1). Catalysed by aspartate aminotransferase: EIO64_15825.
CO2 <=> Formylmethanofuran. Formylmethanofuran + 2 Oxidized ferredoxin + H2O <=> Methanofuran + 2 Reduced ferredoxin + CO2 + 2 H+ (R03015, EC 1.2.7.12). Catalysed by formylmethanofuran dehydrogenase subunit E: EIO64_06785.
Anthraniloyl-CoA <=> 2-Methylquinolin-4-ol. Anthraniloyl-CoA + 2 Malonyl-CoA <=> 2-Methylquinolin-4-ol + 3 CO2 + 3 CoA (R12049, EC 2.3.1.-). Catalysed by acyl carrier protein: acpP (EIO64_13345), acpP (EIO64_15805).
Indoleglycerol phosphate <=> Indole. Indoleglycerol phosphate <=> Indole + D-Glyceraldehyde 3-phosphate (R02340, EC 4.2.1.20). Catalysed by tryptophan synthase beta chain: EIO64_01680.
2-Dehydropantoate <=> (R)-Pantoate. (R)-Pantoate + NADP+ <=> 2-Dehydropantoate + NADPH + H+ (R02472, EC 1.1.1.169). Catalysed by 2-dehydropantoate 2-reductase: EIO64_16000.
Pantetheine 4'-phosphate <=> Dephospho-CoA. ATP + Pantetheine 4'-phosphate <=> Diphosphate + Dephospho-CoA (R03035, EC 2.7.7.3). Catalysed by pantetheine-phosphate adenylyltransferase: coaD (EIO64_05805).
2-Oxo-3-hydroxy-4-phosphobutanoate <=> O-Phospho-4-hydroxy-L-threonine. O-Phospho-4-hydroxy-L-threonine + 2-Oxoglutarate <=> 2-Oxo-3-hydroxy-4-phosphobutanoate + L-Glutamate (R05085, EC 2.6.1.52). Catalysed by phosphoserine aminotransferase: serC.
Adenosine <=> Inosine. Adenosine + H2O <=> Inosine + Ammonia (R01560, EC 3.5.4.4). Catalysed by purine-nucleoside/S-methyl-5'-thioadenosine phosphorylase / adenosine deaminase: pgeF.
Inosine <=> Hypoxanthine. Inosine + Orthophosphate <=> Hypoxanthine + alpha-D-Ribose 1-phosphate (R01863, EC 2.4.2.1). Catalysed by purine-nucleoside phosphorylase: EIO64_11020; purine-nucleoside phosphorylase: deoD; purine-nucleoside/S-methyl-5'-thioadenosine phosphorylase / adenosine deaminase: pgeF.
Hypoxanthine <=> Xanthine. Hypoxanthine + NAD+ + H2O <=> Xanthine + NADH + H+ (R01768, EC 1.17.1.4). Catalysed by xanthine dehydrogenase FAD-binding subunit: xdhB; xanthine dehydrogenase iron-sulfur-binding subunit: EIO64_14720, EIO64_16490.
Thiamin monophosphate <=> Thiamine. Thiamin monophosphate + H2O <=> Thiamine + Orthophosphate (R02135, EC 3.1.3.100). Catalysed by ribosome biogenesis GTPase / thiamine phosphate phosphatase: rsgA (EIO64_00325).
Thiamine <=> Thiamin diphosphate. ATP + Thiamine <=> AMP + Thiamin diphosphate (R00619, EC 2.7.6.2). Catalysed by thiamine pyrophosphokinase: EIO64_14690.
L-Threonine <=> 2-Oxobutanoate. L-Threonine <=> 2-Oxobutanoate + Ammonia (R00996, EC 4.3.1.19). Catalysed by threonine dehydratase: ilvA (EIO64_06640), EIO64_15480.
S-Adenosyl-L-homocysteine <=> S-Ribosyl-L-homocysteine. S-Adenosyl-L-homocysteine + H2O <=> S-Ribosyl-L-homocysteine + Adenine (R00194, EC 3.2.2.9). Catalysed by adenosylhomocysteine nucleosidase: mtnN.
Ammonia <=> L-Glutamine. ATP + L-Glutamate + Ammonia <=> ADP + Orthophosphate + L-Glutamine (R00253, EC 6.3.1.2). Catalysed by glutamine synthetase: EIO64_15610.
Indoleglycerol phosphate <=> L-Tryptophan. L-Serine + Indoleglycerol phosphate <=> L-Tryptophan + D-Glyceraldehyde 3-phosphate + H2O (R02722, EC 4.2.1.20). Catalysed by tryptophan synthase beta chain: EIO64_01680.
Propanoyl-CoA <=> Propenoyl-CoA. Electron-transferring flavoprotein + Propanoyl-CoA <=> Reduced electron-transferring flavoprotein + Propenoyl-CoA (R04432, EC 1.3.8.1). Catalysed by butyryl-CoA dehydrogenase: EIO64_09500, EIO64_16230.
Pantothenate <=> D-4'-Phosphopantothenate. ATP + Pantothenate <=> ADP + D-4'-Phosphopantothenate (R03018, EC 2.7.1.33). Catalysed by type II pantothenate kinase: EIO64_03005.
D-Altronate <=> 2-Dehydro-3-deoxy-D-gluconate. D-Altronate <=> 2-Dehydro-3-deoxy-D-gluconate + H2O (R01540, EC 4.2.1.7). Catalysed by altronate dehydratase small subunit: EIO64_14645; altronate dehydratase large subunit: EIO64_14650.
GTP <=> (8S)-3',8-Cyclo-7,8-dihydroguanosine 5'-triphosphate. GTP + S-Adenosyl-L-methionine + Reduced acceptor <=> (8S)-3',8-Cyclo-7,8-dihydroguanosine 5'-triphosphate + 5'-Deoxyadenosine + L-Methionine + Acceptor (R09394, EC 4.1.99.22). Catalysed by GTP 3',8-cyclase: moaA (EIO64_14900).
(8S)-3',8-Cyclo-7,8-dihydroguanosine 5'-triphosphate <=> Precursor Z. (8S)-3',8-Cyclo-7,8-dihydroguanosine 5'-triphosphate + H2O <=> Precursor Z + Diphosphate (R11372, EC 4.6.1.17). Catalysed by cyclic pyranopterin monophosphate synthase: moaC (EIO64_14895).
L-Serine <=> Pyruvate. L-Serine <=> Pyruvate + Ammonia (R00220, EC 4.3.1.17, 4.3.1.19). Catalysed by L-serine dehydratase: sdaAB (EIO64_15295), sdaAA (EIO64_15300); threonine dehydratase: ilvA, EIO64_15480.
Dihydrolipoylprotein <=> Lipoylprotein. Dihydrolipoylprotein + NAD+ <=> Lipoylprotein + NADH + H+ (R03815, EC 1.8.1.4). Catalysed by dihydrolipoyl dehydrogenase: lpdA.
1-Acyl-sn-glycerol 3-phosphate <=> Phosphatidate. Phosphatidate + CoA <=> 1-Acyl-sn-glycerol 3-phosphate + Acyl-CoA (R02241, EC 2.3.1.51). Catalysed by 1-acyl-sn-glycerol-3-phosphate acyltransferase: EIO64_00450.
(S)-1-Pyrroline-5-carboxylate <=> L-Proline. L-Proline + NAD+ <=> (S)-1-Pyrroline-5-carboxylate + NADH + H+ (R01248, EC 1.5.1.2). Catalysed by pyrroline-5-carboxylate reductase: proC.
alpha-D-Glucose 6-phosphate <=> D-Glucose 1-phosphate. D-Glucose 1-phosphate <=> alpha-D-Glucose 6-phosphate (R00959, EC 5.4.2.2). Catalysed by phosphoglucomutase: EIO64_02705.
Phosphatidate <=> CDP-diacylglycerol. CTP + Phosphatidate <=> Diphosphate + CDP-diacylglycerol (R01799, EC 2.7.7.41). Catalysed by phosphatidate cytidylyltransferase: EIO64_01040.
L-Arogenate <=> L-Phenylalanine. L-Arogenate <=> L-Phenylalanine + H2O + CO2 (R00691, EC 4.2.1.51). Catalysed by chorismate mutase / prephenate dehydratase: EIO64_10815.
UDP-2-acetamido-4-dehydro-2,6-dideoxyglucose <=> UDP-2-acetamido-4-amino-2,4,6-trideoxy-D-galactose. UDP-2-acetamido-4-dehydro-2,6-dideoxyglucose + L-Glutamate <=> UDP-2-acetamido-4-amino-2,4,6-trideoxy-D-galactose + 2-Oxoglutarate (R13442, EC 2.6.1.-). Catalysed by UDP-4-amino-4,6-dideoxy-N-acetyl-beta-L-altrosamine / UDP-2-acetamido-4-dehydro-2,6-dideoxyglucose transaminase: EIO64_14055.
Ubiquinone + NADH + H+ => Ubiquinol + NAD+. Ubiquinone + NADH + H+ + 4 H+ <=> Ubiquinol + NAD+ + 4 H+ (R11945, EC 7.1.1.2). Catalysed by NADH-quinone oxidoreductase subunit E: EIO64_02960; NADH-quinone oxidoreductase subunit F: EIO64_02955.
D-Ribose 5-phosphate <=> 5-Phospho-alpha-D-ribose 1-diphosphate. ATP + D-Ribose 5-phosphate <=> AMP + 5-Phospho-alpha-D-ribose 1-diphosphate (R01049, EC 2.7.6.1). Catalysed by ribose-phosphate pyrophosphokinase: EIO64_11600.
2-Oxoadipate <=> Glutaryl-CoA. 2-Oxoadipate + CoA + NAD+ <=> Glutaryl-CoA + CO2 + NADH + H+ (R01933, EC 1.2.1.-). Catalysed by dihydrolipoyl dehydrogenase: lpdA.
3-Oxostearoyl-[acp] <=> (3R)-3-Hydroxyoctadecanoyl-[acyl-carrier protein]. 3-Oxostearoyl-[acp] + NADPH + H+ <=> (3R)-3-Hydroxyoctadecanoyl-[acyl-carrier protein] + NADP+ (R07763, EC 1.1.1.100). Catalysed by 3-oxoacyl-[acyl-carrier protein] reductase: fabG.
(3R)-3-Hydroxyoctadecanoyl-[acyl-carrier protein] <=> (2E)-Octadecenoyl-[acp]. (3R)-3-Hydroxyoctadecanoyl-[acyl-carrier protein] <=> (2E)-Octadecenoyl-[acp] + H2O (R07764, EC 2.3.1.-, 4.2.1.-). Catalysed by 3-hydroxyacyl-[acyl-carrier-protein] dehydratase: fabZ.
(2E)-Octadecenoyl-[acp] <=> Octadecanoyl-[acyl-carrier protein]. (2E)-Octadecenoyl-[acp] + NADH + H+ <=> Octadecanoyl-[acyl-carrier protein] + NAD+ (R07765, EC 1.3.1.9). Catalysed by enoyl-[acyl-carrier protein] reductase II: EIO64_13315.
CoA <=> Acyl-carrier protein. CoA + Apo-[acyl-carrier protein] <=> Adenosine 3',5'-bisphosphate + Acyl-carrier protein (R01625, EC 2.7.8.-). Catalysed by 4'-phosphopantetheinyl transferase: EIO64_17285.
Pantetheine 4'-phosphate <=> Dephospho-CoA. Dephospho-CoA + H2O <=> Pantetheine 4'-phosphate + AMP (R03036, EC 3.6.1.9). Catalysed by nucleoside triphosphate diphosphatase: mazG (EIO64_11030).
Acetoacetyl-CoA <=> (S)-3-Hydroxybutanoyl-CoA. (S)-3-Hydroxybutanoyl-CoA + NADP+ <=> Acetoacetyl-CoA + NADPH + H+ (R01976, EC 1.1.1.157). Catalysed by 3-hydroxybutyryl-CoA dehydrogenase: EIO64_08920, EIO64_15425, EIO64_16225, EIO64_17595.
Propanoyl-CoA <=> Propanoyl phosphate. Propanoyl-CoA + Orthophosphate <=> Propanoyl phosphate + CoA (R00921, EC 2.3.1.8). Catalysed by phosphate acetyltransferase: pta.
L-Glutamate <=> L-Glutamine. L-Glutamine + H2O <=> L-Glutamate + Ammonia (R00256, EC 6.3.5.5). Catalysed by carbamoyl-phosphate synthase large subunit: carB; carbamoyl-phosphate synthase small subunit: EIO64_09875.
2-Oxoglutaramate <=> 2-Oxoglutarate. 2-Oxoglutaramate + H2O <=> 2-Oxoglutarate + Ammonia (R00269, EC 3.5.1.3). Catalysed by omega-amidase: EIO64_15835.
L-Glutamate <=> D-Glutamate (R00260, EC 5.1.1.3). Catalysed by glutamate racemase: murI (EIO64_13425).
2-Oxoglutarate <=> L-Glutamate. 2 L-Glutamate + NADP+ <=> L-Glutamine + 2-Oxoglutarate + NADPH + H+ (R00114, EC 1.4.1.13). Catalysed by glutamate synthase (NADPH) small chain: gltA.
(4R)-4-Hydroxy-2-oxoglutarate <=> L-erythro-4-Hydroxyglutamate. L-erythro-4-Hydroxyglutamate + 2-Oxoglutarate <=> (4R)-4-Hydroxy-2-oxoglutarate + L-Glutamate (R05052, EC 2.6.1.1). Catalysed by aspartate aminotransferase: EIO64_15825.
Pyridoxine <=> Pyridoxine phosphate. ATP + Pyridoxine <=> ADP + Pyridoxine phosphate (R01909, EC 2.7.1.35). Catalysed by pyridoxine kinase: EIO64_10665.
Hydroxypyruvate <=> 2-Hydroxy-3-oxopropanoate (R01394, EC 5.3.1.22). Catalysed by hydroxypyruvate isomerase: EIO64_07070, EIO64_11195.
Glycine <=> L-Threonine. L-Threonine <=> Glycine + Acetaldehyde (R00751, EC 4.1.2.48). Catalysed by threonine aldolase: EIO64_00035.
L-Threonine <=> L-2-Amino-3-oxobutanoic acid. L-Threonine + NAD+ <=> L-2-Amino-3-oxobutanoic acid + NADH + H+ (R01465, EC 1.1.1.103). Catalysed by threonine 3-dehydrogenase: EIO64_13165.
Ammonia <=> Carbamoyl phosphate. ATP + Ammonia + HCO3- <=> ADP + Carbamoyl phosphate + H2O (R00150, EC 2.7.2.2). Catalysed by carbamate kinase: arcC (EIO64_16330).
alpha-Aminopropiononitrile <=> Alanine. alpha-Aminopropiononitrile + 2 H2O <=> Alanine + Ammonia (R03542, EC 3.5.5.1). Catalysed by nitrilase: EIO64_01630.
gamma-Amino-gamma-cyanobutanoate <=> Glutamate. gamma-Amino-gamma-cyanobutanoate + 2 H2O <=> Glutamate + Ammonia (R01887, EC 3.5.5.1). Catalysed by nitrilase: EIO64_01630.
Acetaldehyde <=> Phosphonoacetaldehyde. Phosphonoacetaldehyde + H2O <=> Acetaldehyde + Orthophosphate (R00747, EC 3.11.1.1). Catalysed by phosphonoacetaldehyde hydrolase: EIO64_11395.
(S)-Lactate <=> Lactoyl-CoA. Lactoyl-CoA + Propanoate <=> (S)-Lactate + Propanoyl-CoA (R01449, EC 2.8.3.1). Catalysed by propionate CoA-transferase: EIO64_09510.
Pyruvate <=> L-Cysteine. L-Cysteine + H2O <=> Hydrogen sulfide + Pyruvate + Ammonia (R00782, EC 4.4.1.13). Catalysed by cysteine-S-conjugate beta-lyase: EIO64_01230, EIO64_02435.
L-Cystine <=> Thiocysteine. L-Cystine + H2O <=> Pyruvate + Ammonia + Thiocysteine (R02408, EC 4.4.1.13). Catalysed by cysteine-S-conjugate beta-lyase: EIO64_01230, EIO64_02435.
L-Cysteate <=> 3-Sulfopyruvate. L-Cysteate + 2-Oxoglutarate <=> 3-Sulfopyruvate + L-Glutamate (R02433, EC 2.6.1.1). Catalysed by aspartate aminotransferase: EIO64_15825.
D-Cysteine <=> Pyruvate. D-Cysteine + H2O <=> Hydrogen sulfide + Ammonia + Pyruvate (R01874, EC 4.4.1.15). Catalysed by D-cysteine desulfhydrase: EIO64_10595.
3-Sulfinylpyruvate <=> 3-Sulfino-L-alanine. 3-Sulfino-L-alanine + 2-Oxoglutarate <=> 3-Sulfinylpyruvate + L-Glutamate (R02619, EC 2.6.1.1). Catalysed by aspartate aminotransferase: EIO64_15825.
L-Cysteine + [Enzyme]-cysteine <=> [Enzyme]-S-sulfanylcysteine. [Enzyme]-cysteine + L-Cysteine <=> [Enzyme]-S-sulfanylcysteine + L-Alanine (R07460, EC 2.8.1.7). Catalysed by cysteine desulfurase: EIO64_13075, EIO64_14170.
Mercaptopyruvate <=> L-Cysteine. L-Cysteine + 2-Oxoglutarate <=> Mercaptopyruvate + Glutamate (R00896, EC 2.6.1.1). Catalysed by aspartate aminotransferase: EIO64_15825.
Phosphoenolpyruvate <=> Pyruvate. Nucleoside triphosphate + Pyruvate <=> NDP + Phosphoenolpyruvate (R02320, EC 2.7.1.40). Catalysed by pyruvate kinase: pyk.
Glyoxylate <=> Glycolate. Glycolate + NAD+ <=> Glyoxylate + NADH + H+ (R00717, EC 1.1.1.29). Catalysed by glycerate dehydrogenase: EIO64_07435.
2-Oxoglutarate <=> Succinyl-CoA. 2-Oxoglutarate + CoA + NAD+ <=> Succinyl-CoA + CO2 + NADH + H+ (R08549, EC 1.2.1.105). Catalysed by dihydrolipoyl dehydrogenase: lpdA.
Succinate semialdehyde <=> 2,4-Dihydroxyhept-2-enedioate. Succinate semialdehyde + Pyruvate <=> 2,4-Dihydroxyhept-2-enedioate (R01647, EC 4.1.2.52). Catalysed by 4-hydroxy-2-oxoheptanedioate aldolase: EIO64_08670, EIO64_15945.
4-Hydroxybutanoic acid <=> Succinate semialdehyde. 4-Hydroxybutanoic acid + NAD+ <=> Succinate semialdehyde + NADH + H+ (R01644, EC 1.1.1.61). Catalysed by 4-hydroxybutyrate dehydrogenase: EIO64_02860.
4-Hydroxybutanoic acid <=> 4-Hydroxybutyryl-CoA. 4-Hydroxybutanoic acid + Acetyl-CoA <=> 4-Hydroxybutyryl-CoA + Acetate (R05336, EC 2.8.3.-). Catalysed by 4-hydroxybutyrate CoA-transferase: EIO64_11120.
2-Methylpropanoyl-CoA <=> 2-Methylprop-2-enoyl-CoA. 2-Methylpropanoyl-CoA + Acceptor <=> 2-Methylprop-2-enoyl-CoA + Reduced acceptor (R02661, EC 1.3.8.1). Catalysed by butyryl-CoA dehydrogenase: EIO64_09500, EIO64_16230.
Glycerone phosphate <=> Methylglyoxal. Glycerone phosphate <=> Methylglyoxal + Orthophosphate (R01016, EC 4.2.3.3). Catalysed by methylglyoxal synthase: EIO64_10205.
D-Fructose 6-phosphate <=> D-Fructose 1,6-bisphosphate. Diphosphate + D-Fructose 6-phosphate <=> Orthophosphate + D-Fructose 1,6-bisphosphate (R00764, EC 2.7.1.90). Catalysed by ATP-dependent phosphofructokinase / diphosphate-dependent phosphofructokinase: EIO64_00255.
GTP <=> GMP. GTP + H2O <=> GMP + Diphosphate (R00426, EC 3.6.1.9). Catalysed by nucleoside triphosphate diphosphatase: mazG.
Guanosine 3'-diphosphate 5'-triphosphate <=> Guanosine 3',5'-bis(diphosphate). Guanosine 3'-diphosphate 5'-triphosphate + H2O <=> Guanosine 3',5'-bis(diphosphate) + Orthophosphate (R03409, EC 3.6.1.11, 3.6.1.40). Catalysed by exopolyphosphatase / guanosine-5'-triphosphate,3'-diphosphate pyrophosphatase: EIO64_09640.
GDP <=> GTP. GTP + Pyruvate <=> GDP + Phosphoenolpyruvate (R00430, EC 2.7.1.40). Catalysed by pyruvate kinase: pyk.
Guanine <=> GMP. GMP + Diphosphate <=> Guanine + 5-Phospho-alpha-D-ribose 1-diphosphate (R01229, EC 2.4.2.22, 2.4.2.8). Catalysed by hypoxanthine phosphoribosyltransferase: hpt (EIO64_07310); xanthine phosphoribosyltransferase: EIO64_09060.
Xanthine <=> Xanthosine 5'-phosphate. Xanthosine 5'-phosphate + Diphosphate <=> Xanthine + 5-Phospho-alpha-D-ribose 1-diphosphate (R02142, EC 2.4.2.22, 2.4.2.8). Catalysed by hypoxanthine phosphoribosyltransferase: hpt; xanthine phosphoribosyltransferase: EIO64_09060.
Xanthosine <=> Xanthine. Xanthosine + Orthophosphate <=> Xanthine + alpha-D-Ribose 1-phosphate (R02297, EC 2.4.2.1). Catalysed by purine-nucleoside phosphorylase: EIO64_11020; purine-nucleoside phosphorylase: deoD.
dGTP <=> dGMP. dGTP + H2O <=> dGMP + Diphosphate (R01855, EC 3.6.1.-). Catalysed by XTP/dITP diphosphohydrolase: EIO64_03095.
Deoxyguanosine <=> dGMP. dGMP + H2O <=> Deoxyguanosine + Orthophosphate (R01968, EC 3.1.3.89). Catalysed by 5'-deoxynucleotidase: yfbR (EIO64_13085).
Deoxyguanosine <=> Guanine. Deoxyguanosine + Orthophosphate <=> Guanine + 2-Deoxy-D-ribose 1-phosphate (R01969, EC 2.4.2.1). Catalysed by purine-nucleoside phosphorylase: EIO64_11020; purine-nucleoside phosphorylase: deoD.
GTP <=> dGTP. GTP + Formate <=> dGTP + CO2 + H2O (R11633, EC 1.1.98.6). Catalysed by ribonucleoside-triphosphate reductase (formate): EIO64_14340, nrdD (EIO64_14560).
Folinic acid <=> 5,10-Methenyltetrahydrofolate. ATP + Folinic acid + H+ <=> ADP + Orthophosphate + 5,10-Methenyltetrahydrofolate (R02301, EC 6.3.3.2). Catalysed by 5-formyltetrahydrofolate cyclo-ligase: EIO64_00755.
Tetrahydrofolate <=> 5,10-Methenyltetrahydrofolate. 5'-Phosphoribosylglycinamide + 5,10-Methenyltetrahydrofolate + H2O <=> 5'-Phosphoribosyl-N-formylglycinamide + Tetrahydrofolate (R04326, EC 2.1.2.2). Catalysed by phosphoribosylglycinamide formyltransferase 1: purN.
Thiosulfate <=> Sulfite. Thiosulfate + Cyanide ion <=> Sulfite + Thiocyanate (R01931, EC 2.8.1.1). Catalysed by thiosulfate sulfurtransferase: EIO64_06990.
Adenosine <=> Adenine. Adenosine + Orthophosphate <=> Adenine + alpha-D-Ribose 1-phosphate (R01561, EC 2.4.2.1). Catalysed by purine-nucleoside phosphorylase: EIO64_11020; purine-nucleoside phosphorylase: deoD; purine-nucleoside/S-methyl-5'-thioadenosine phosphorylase / adenosine deaminase: pgeF.
ATP <=> AMP. ATP + H2O <=> AMP + Diphosphate (R00087, EC 3.6.1.9). Catalysed by nucleoside triphosphate diphosphatase: mazG.
dATP <=> dADP. dATP + Pyruvate <=> dADP + Phosphoenolpyruvate (R01138, EC 2.7.1.40). Catalysed by pyruvate kinase: pyk.
dADP <=> dAMP. ATP + dAMP <=> ADP + dADP (R01547, EC 2.7.4.3). Catalysed by adenylate kinase: EIO64_06095.
dAMP <=> Deoxyadenosine. dAMP + H2O <=> Deoxyadenosine + Orthophosphate (R02088, EC 3.1.3.89). Catalysed by 5'-deoxynucleotidase: yfbR.
Deoxyadenosine <=> Adenine. Deoxyadenosine + Orthophosphate <=> Adenine + 2-Deoxy-D-ribose 1-phosphate (R02557, EC 2.4.2.1). Catalysed by purine-nucleoside phosphorylase: EIO64_11020; purine-nucleoside phosphorylase: deoD.
ATP <=> dATP. ATP + Formate <=> dATP + CO2 + H2O (R11634, EC 1.1.98.6). Catalysed by ribonucleoside-triphosphate reductase (formate): EIO64_14340, nrdD.
L-Methionine <=> Methanethiol. L-Methionine + H2O <=> Methanethiol + Ammonia + 2-Oxobutanoate (R00654, EC 4.4.1.11). Catalysed by methionine-gamma-lyase: megL (EIO64_09610).
Hypoxanthine <=> Adenine. Adenine + H2O <=> Hypoxanthine + Ammonia (R01244, EC 3.5.4.2). Catalysed by adenine deaminase: ade (EIO64_03300), ade (EIO64_16495); adenine deaminase: add (EIO64_11165).
Hypoxanthine <=> Deoxyinosine. Deoxyinosine + Orthophosphate <=> Hypoxanthine + 2-Deoxy-D-ribose 1-phosphate (R02748, EC 2.4.2.1). Catalysed by purine-nucleoside phosphorylase: EIO64_11020; purine-nucleoside phosphorylase: deoD.
IMP <=> Hypoxanthine. IMP + Diphosphate <=> Hypoxanthine + 5-Phospho-alpha-D-ribose 1-diphosphate (R01132, EC 2.4.2.8). Catalysed by hypoxanthine phosphoribosyltransferase: hpt.
Dimethylallyl diphosphate <=> tRNA containing 6-isopentenyladenosine. Dimethylallyl diphosphate + tRNA adenine <=> Diphosphate + tRNA containing 6-isopentenyladenosine (R01122, EC 2.5.1.75). Catalysed by tRNA dimethylallyltransferase: miaA (EIO64_09935).
3-Methyl-2-oxobutanoic acid <=> [Dihydrolipoyllysine-residue (2-methylpropanoyl)transferase] S-(2-methylpropanoyl)dihydrolipoyllysine. 3-Methyl-2-oxobutanoic acid + Enzyme N6-(lipoyl)lysine <=> [Dihydrolipoyllysine-residue (2-methylpropanoyl)transferase] S-(2-methylpropanoyl)dihydrolipoyllysine + CO2 (R01701, EC 1.2.4.4). Catalysed by 2-oxoisovalerate dehydrogenase E1 component: EIO64_00840.
2-Oxobutanoate <=> Propanoyl-CoA. 2 Oxidized ferredoxin + 2-Oxobutanoate + CoA <=> 2 Reduced ferredoxin + Propanoyl-CoA + CO2 + 2 H+ (R01199, EC 1.2.7.1). Catalysed by pyruvate ferredoxin oxidoreductase alpha subunit: porA; pyruvate ferredoxin oxidoreductase beta subunit: EIO64_15950; pyruvate ferredoxin oxidoreductase gamma subunit: EIO64_15965.
2-Oxobutanoate <=> 2-(alpha-Hydroxypropyl)thiamine diphosphate. 2-Oxobutanoate + Thiamin diphosphate <=> 2-(alpha-Hydroxypropyl)thiamine diphosphate + CO2 (R10996, EC 1.2.4.4). Catalysed by 2-oxoisovalerate dehydrogenase E1 component: EIO64_00840.
2-(alpha-Hydroxypropyl)thiamine diphosphate <=> Enzyme N6-(S-propyldihydrolipoyl)lysine. 2-(alpha-Hydroxypropyl)thiamine diphosphate + Enzyme N6-(lipoyl)lysine <=> Enzyme N6-(S-propyldihydrolipoyl)lysine + Thiamin diphosphate (R10997, EC 1.2.4.4). Catalysed by 2-oxoisovalerate dehydrogenase E1 component: EIO64_00840.
(S)-3-Methyl-2-oxopentanoic acid <=> [Dihydrolipoyllysine-residue (2-methylpropanoyl)transferase] S-(2-methylbutanoyl)dihydrolipoyllysine. (S)-3-Methyl-2-oxopentanoic acid + Enzyme N6-(lipoyl)lysine <=> [Dihydrolipoyllysine-residue (2-methylpropanoyl)transferase] S-(2-methylbutanoyl)dihydrolipoyllysine + CO2 (R04225, EC 1.2.4.4). Catalysed by 2-oxoisovalerate dehydrogenase E1 component: EIO64_00840.
D-Fructose <=> D-Fructose 6-phosphate. ATP + D-Fructose <=> ADP + D-Fructose 6-phosphate (R00760, EC 2.7.1.4). Catalysed by fructokinase: EIO64_01185.
D-Fructose 1-phosphate <=> Glycerone phosphate. D-Fructose 1-phosphate <=> Glycerone phosphate + D-Glyceraldehyde (R02568, EC 4.1.2.13). Catalysed by fructose-bisphosphate aldolase, class II: fba, EIO64_11185.
CTP <=> CMP. CTP + H2O <=> CMP + Diphosphate (R00515, EC 3.6.1.9, 3.6.1.-). Catalysed by nucleoside triphosphate diphosphatase: mazG; nucleoside triphosphate pyrophosphatase: EIO64_10145.
Cytidine <=> Uridine. Cytidine + H2O <=> Uridine + Ammonia (R01878, EC 3.5.4.5). Catalysed by cytidine deaminase: cdd (EIO64_12255).
Uracil <=> Pseudouridine 5'-phosphate. Uracil + D-Ribose 5-phosphate <=> Pseudouridine 5'-phosphate + H2O (R01055, EC 4.2.1.70). Catalysed by pseudouridylate synthase: EIO64_12885.
CMP <=> Cytidine. ATP + Cytidine <=> ADP + CMP (R00513, EC 2.7.1.48). Catalysed by uridine kinase: EIO64_11010, udk (EIO64_15905).
CMP <=> Cytidine. UTP + Cytidine <=> UDP + CMP (R00516). Catalysed by uridine kinase: EIO64_11010, udk.
CMP <=> Cytidine. GTP + Cytidine <=> GDP + CMP (R00517, EC 2.7.1.48). Catalysed by uridine kinase: EIO64_11010, udk.
CMP <=> Cytidine. dATP + Cytidine <=> dADP + CMP (R01548). Catalysed by uridine kinase: EIO64_11010, udk.
CMP <=> Cytidine. dGTP + Cytidine <=> dGDP + CMP (R02091). Catalysed by uridine kinase: EIO64_11010, udk.
CMP <=> Cytidine. dCTP + Cytidine <=> dCDP + CMP (R02371). Catalysed by uridine kinase: EIO64_11010, udk.
CMP <=> Cytidine. dUTP + Cytidine <=> dUDP + CMP (R02372). Catalysed by uridine kinase: EIO64_11010, udk.
CDP <=> CMP. ATP + CMP <=> ADP + CDP (R00512, EC 2.7.4.25). Catalysed by CMP/dCMP kinase: cmk (EIO64_00455).
dUDP <=> dUMP. ATP + dUMP <=> ADP + dUDP (R02098, EC 2.7.4.9). Catalysed by dTMP kinase: EIO64_18215.
dUTP <=> UTP. UTP + Formate <=> dUTP + CO2 + H2O (R11635, EC 1.1.98.6). Catalysed by ribonucleoside-triphosphate reductase (formate): EIO64_14340, nrdD.
CTP <=> dCTP. CTP + Formate <=> dCTP + CO2 + H2O (R11636, EC 1.1.98.6). Catalysed by ribonucleoside-triphosphate reductase (formate): EIO64_14340, nrdD.
L-Serine <=> Dehydroalanine. L-Serine <=> Dehydroalanine + H2O (R00590, EC 4.3.1.17). Catalysed by L-serine dehydratase: sdaAB, sdaAA.
